272563.120 (emmamglass/PATHGENN): Lipoic acid metabolism
Organism: Clostridioides difficile 630
3 reactions and 4 genes.
The model file names no subsystems; reactions are grouped by the subsystem or pathway that their identifiers have in BiGG, VMH, KEGG or MetaCyc, so a group may be only a fragment of its pathway.
Identifiers like cdf:CD630_07330 are KEGG genes, often of other species, which seem to stand in for this genome's matching genes.

1. ATP:lipoate adenylyltransferase (rxn15699_c), EC 2.7.7.63
   ATP + (R)-Lipoic acid => PPi + Lipoyl-AMP  (cytosol)
   Genes: cdf:CD630_07330 or cdf:CD630_16540 or cdf:CD630_00460

2. rxn07585 (rxn07585_c), EC 2.7.7.63
   Lipoyl-AMP + Apoprotein <=> AMP + Protein N6-(lipoyl)lysine + 2 H+  (cytosol)
   Genes: cdf:CD630_07330 or cdf:CD630_16540 or cdf:CD630_00460

3. octanoyl-[acp]:protein N6-octanoyltransferase (rxn07580_c), EC 2.3.1.181
   Apoprotein + Octanoyl-ACP <=> Protein N6-(octanoyl)lysine + H+ + ACP  (cytosol)
   Genes: bdo:EL88_08185